# Biosynthesis of secondary metabolites - Homalodisca vitripennis (glassy-winged sharpshooter) (part 1 of 2)
KEGG pathway hvi01110
Organism: Homalodisca vitripennis (glassy-winged sharpshooter) (Eukaryotes > Animals > Insects > other Insecta)
Projected from a reference pathway through KEGG orthologs, so not all of it need apply to this organism.
Class: Pathway map

Heme biosynthesis, animals and fungi, glycine => heme (module M00868, complete in this genome):
(1) Glycine <=> 5-Aminolevulinate. Succinyl-CoA + Glycine <=> 5-Aminolevulinate + CoA + CO2 (R00830, EC 2.3.1.37). Catalysed by 5-aminolevulinate synthase: 124368783.
(2) 5-Aminolevulinate <=> Porphobilinogen. 2 5-Aminolevulinate <=> Porphobilinogen + 2 H2O (R00036, EC 4.2.1.24). Catalysed by porphobilinogen synthase: 124367115, 124369948, 124372632, 124373876.
(3) Porphobilinogen <=> Hydroxymethylbilane. 4 Porphobilinogen + H2O <=> Hydroxymethylbilane + 4 Ammonia (R00084, EC 2.5.1.61). Catalysed by hydroxymethylbilane synthase: l(3)02640 (124364980).
(4) Hydroxymethylbilane <=> Uroporphyrinogen III. Hydroxymethylbilane <=> Uroporphyrinogen III + H2O (R03165, EC 4.2.1.75). Catalysed by uroporphyrinogen-III synthase: 124359148, 124359149.
(5) Uroporphyrinogen III <=> Coproporphyrinogen III. Uroporphyrinogen III <=> Coproporphyrinogen III + 4 CO2 (R03197, EC 4.1.1.37). Catalysed by uroporphyrinogen decarboxylase: Urod (124362497).
(6) Coproporphyrinogen III <=> Protoporphyrinogen IX. Coproporphyrinogen III + Oxygen <=> Protoporphyrinogen IX + 2 CO2 + 2 H2O (R03220, EC 1.3.3.3). Catalysed by coproporphyrinogen III oxidase: Coprox (124360105).
(7) Protoporphyrinogen IX <=> Protoporphyrin. Protoporphyrinogen IX + 3 Oxygen <=> Protoporphyrin + 3 Hydrogen peroxide (R03222, EC 1.3.3.4). Catalysed by protoporphyrinogen/coproporphyrinogen III oxidase: Ppox (124352844).
(8) Protoporphyrin <=> Heme. Protoporphyrin + Fe2+ <=> Heme + 2 H+ (R00310, EC 4.98.1.1). Catalysed by protoporphyrin/coproporphyrin ferrochelatase: 124352809, 124373354.

C5 isoprenoid biosynthesis, mevalonate pathway (module M00095, complete in this genome):
(1) Acetyl-CoA <=> Acetoacetyl-CoA. 2 Acetyl-CoA <=> CoA + Acetoacetyl-CoA (R00238, EC 2.3.1.16, 2.3.1.9). Catalysed by acetyl-CoA C-acetyltransferase: Acat2 (124360165), 124360168, Acat1 (124360932), 124373832; acetyl-CoA acyltransferase 2: 124354687, 124372051; acetyl-CoA acyltransferase: 124360385, 124373537.
(2) Acetoacetyl-CoA + Acetyl-CoA <=> (S)-3-Hydroxy-3-methylglutaryl-CoA. (S)-3-Hydroxy-3-methylglutaryl-CoA + CoA <=> Acetyl-CoA + H2O + Acetoacetyl-CoA (R01978, EC 2.3.3.10). Catalysed by hydroxymethylglutaryl-CoA synthase: 124359259.
(3) (S)-3-Hydroxy-3-methylglutaryl-CoA <=> (R)-Mevalonate. (R)-Mevalonate + CoA + 2 NADP+ <=> (S)-3-Hydroxy-3-methylglutaryl-CoA + 2 NADPH + 2 H+ (R02082, EC 1.1.1.34). Catalysed by hydroxymethylglutaryl-CoA reductase (NADPH): Hmgcr (124355125).
(4) (R)-Mevalonate <=> (R)-5-Phosphomevalonate. ATP + (R)-Mevalonate <=> ADP + (R)-5-Phosphomevalonate (R02245, EC 2.7.1.36). Catalysed by mevalonate kinase: 124357419.
(5) (R)-5-Phosphomevalonate <=> (R)-5-Diphosphomevalonate. ATP + (R)-5-Phosphomevalonate <=> ADP + (R)-5-Diphosphomevalonate (R03245, EC 2.7.4.2). Catalysed by phosphomevalonate kinase: 124365837.
(6) (R)-5-Diphosphomevalonate <=> Isopentenyl diphosphate. ATP + (R)-5-Diphosphomevalonate <=> ADP + Orthophosphate + Isopentenyl diphosphate + CO2 (R01121, EC 4.1.1.33). Catalysed by diphosphomevalonate decarboxylase: Mvd (124370479).
(7) Isopentenyl diphosphate <=> Dimethylallyl diphosphate (R01123, EC 5.3.3.2). Catalysed by isopentenyl-diphosphate Delta-isomerase: 124353041, 124353042.

C10-C20 isoprenoid biosynthesis, non-plant eukaryotes (module M00367, complete in this genome):
(1) Dimethylallyl diphosphate + Isopentenyl diphosphate <=> Geranyl diphosphate. Dimethylallyl diphosphate + Isopentenyl diphosphate <=> Diphosphate + Geranyl diphosphate (R01658, EC 2.5.1.1). Catalysed by farnesyl diphosphate synthase: 124355275, 124355366, 124373493; geranylgeranyl diphosphate synthase, type III: qm (124359035).
(2) Geranyl diphosphate + Isopentenyl diphosphate <=> trans,trans-Farnesyl diphosphate. Geranyl diphosphate + Isopentenyl diphosphate <=> Diphosphate + trans,trans-Farnesyl diphosphate (R02003, EC 2.5.1.10). Catalysed by farnesyl diphosphate synthase: 124355275, 124355366, 124373493; geranylgeranyl diphosphate synthase, type III: qm.
(3) trans,trans-Farnesyl diphosphate + Isopentenyl diphosphate <=> Geranylgeranyl diphosphate. trans,trans-Farnesyl diphosphate + Isopentenyl diphosphate <=> Diphosphate + Geranylgeranyl diphosphate (R02061, EC 2.5.1.29). Catalysed by geranylgeranyl diphosphate synthase, type III: qm.

Photorespiration (module M00532, partly present):
(1) D-Ribulose 1,5-bisphosphate <=> 2-Phosphoglycolate + 3-Phospho-D-glycerate. Reaction R03140. No gene is listed for this step.
(2) 2-Phosphoglycolate <=> Glycolate. 2-Phosphoglycolate + H2O <=> Glycolate + Orthophosphate (R01334, EC 3.1.3.18). Catalysed by phosphoglycolate phosphatase: 124361920, 124361923.
(3) Glycolate + Oxygen <=> Glyoxylate + Hydrogen peroxide (R00475, EC 1.1.3.15). Catalysed by (S)-2-hydroxy-acid oxidase: Hao (124364206).
(4) Hydrogen peroxide <=> Oxygen. 2 Hydrogen peroxide <=> Oxygen + 2 H2O (R00009, EC 1.11.1.6). Catalysed by catalase: 124363752.
(5) From the product of step 3: Glyoxylate + L-Glutamate <=> 2-Oxoglutarate + Glycine. Reaction R00372. No gene is listed for this step.
(6) Glycine <=> L-Serine. 5,10-Methylenetetrahydrofolate + Glycine + H2O <=> Tetrahydrofolate + L-Serine (R00945, EC 2.1.2.1). Catalysed by glycine hydroxymethyltransferase: 124354313, 124354314.
(7) L-Serine + Glyoxylate <=> Hydroxypyruvate + Glycine. Reaction R00588. No gene is listed for this step.
(8) Hydroxypyruvate <=> D-Glycerate. D-Glycerate + NAD+ <=> Hydroxypyruvate + NADH + H+ (R01388, EC 1.1.1.81). Catalysed by glyoxylate/hydroxypyruvate reductase: 124356603, 124362951. Alternatively: D-Glycerate + NADP+ <=> Hydroxypyruvate + NADPH + H+ (R01392, EC 1.1.1.79, 1.1.1.81). Catalysed by glyoxylate/hydroxypyruvate reductase: 124356603, 124362951.
(9) D-Glycerate <=> 3-Phospho-D-glycerate. Reaction R01514. No gene is listed for this step.
(10) From the product of step 7: Glycine <=> Ammonia. Glycine + Tetrahydrofolate + NAD+ <=> 5,10-Methylenetetrahydrofolate + Ammonia + CO2 + NADH + H+ (R01221, EC 1.4.1.27). Catalysed by glycine cleavage system P protein (glycine dehydrogenase): 124363900; dihydrolipoyl dehydrogenase: 124365994; glycine cleavage system T protein (aminomethyltransferase): 124362641; glycine cleavage system H protein: ppl (124362123).

Glyoxylate cycle (module M00012, partly present):
(1) Acetyl-CoA + Oxaloacetate <=> Citrate. Citrate + CoA <=> Acetyl-CoA + H2O + Oxaloacetate (R00351, EC 2.3.3.1). Catalysed by citrate synthase: kdn (124360483).
(2) Citrate <=> cis-Aconitate. Citrate <=> cis-Aconitate + H2O (R01325, EC 4.2.1.3). Catalysed by aconitate hydratase: 124352865, 124355634.
(3) cis-Aconitate <=> Isocitrate. Isocitrate <=> cis-Aconitate + H2O (R01900, EC 4.2.1.3). Catalysed by aconitate hydratase: 124352865, 124355634.
(4) Isocitrate <=> Glyoxylate. Reaction R00479. No gene is listed for this step.
(5) Acetyl-CoA + Glyoxylate => (S)-Malate. Reaction R00472 or R00473 then R10612. No gene is listed for this step.
(6) (S)-Malate <=> Oxaloacetate. (S)-Malate + NAD+ <=> Oxaloacetate + NADH + H+ (R00342, EC 1.1.1.37). Catalysed by malate dehydrogenase: Mdh1 (124357002); malate dehydrogenase: 124367887, 124367888, Mdh2 (124368661).

Further reactions:
- Isofucosterol <=> beta-Sitosterol. Isofucosterol + NADPH + H+ <=> beta-Sitosterol + NADP+ (R07488, EC 1.3.1.-). Catalysed by Delta24-sterol reductase: 124357322, 124365432.
- 24-Methylenecholesterol <=> Campesterol. 24-Methylenecholesterol + NADPH + H+ <=> Campesterol + NADP+ (R07493, EC 1.3.1.-). Catalysed by Delta24-sterol reductase: 124357322, 124365432.
- 4,4-Dimethyl-5alpha-cholesta-8,14,24-trien-3beta-ol <=> 14-Demethyllanosterol. 14-Demethyllanosterol + NADP+ <=> 4,4-Dimethyl-5alpha-cholesta-8,14,24-trien-3beta-ol + NADPH + H+ (R05639, EC 1.3.1.70). Catalysed by Delta14-sterol reductase (lamin-B receptor): LBR (124361201).
- OPC8-CoA <=> trans-2-Enoyl-OPC8-CoA. OPC8-CoA + FAD <=> trans-2-Enoyl-OPC8-CoA + FADH2 (R07888, EC 1.3.3.6). Catalysed by acyl-CoA oxidase: 124362439, 124367500, 124367688, 124367978, 124368000, 124371458.
- OPC6-CoA <=> trans-2-Enoyl-OPC6-CoA. OPC6-CoA + FAD <=> trans-2-Enoyl-OPC6-CoA + FADH2 (R07892, EC 1.3.3.6). Catalysed by acyl-CoA oxidase: 124362439, 124367500, 124367688, 124367978, 124368000, 124371458.
- OPC4-CoA <=> trans-2-Enoyl-OPC4-CoA. OPC4-CoA + FAD <=> trans-2-Enoyl-OPC4-CoA + FADH2 (R07896, EC 1.3.3.6). Catalysed by acyl-CoA oxidase: 124362439, 124367500, 124367688, 124367978, 124368000, 124371458.
- 4-Coumarate <=> p-Coumaroyl-CoA. ATP + 4-Coumarate + CoA <=> AMP + Diphosphate + p-Coumaroyl-CoA (R01616, EC 6.2.1.12). Catalysed by 4-coumarate--CoA ligase: 124359850, 124359851, 124363954, 124367012, 124367013.
- L-Glutamate <=> L-Glutamyl-tRNA(Glu). tRNA(Glu) + L-Glutamate + ATP <=> L-Glutamyl-tRNA(Glu) + Diphosphate + AMP (R05578, EC 6.1.1.17). Catalysed by glutamyl-tRNA synthetase: 124361148, 124371860; bifunctional glutamyl/prolyl-tRNA synthetase: 124353140, 124371551.
- FMN <=> FAD. ATP + FMN <=> Diphosphate + FAD (R00161, EC 2.7.7.2). Catalysed by FAD synthetase: 124353608, 124355546.
- 4-Hydroxybenzoate + all-trans-Polyprenyl diphosphate <=> 4-Hydroxy-3-polyprenylbenzoate. all-trans-Polyprenyl diphosphate + 4-Hydroxybenzoate <=> 4-Hydroxy-3-polyprenylbenzoate + Diphosphate (R05000, EC 2.5.1.39). Catalysed by 4-hydroxybenzoate polyprenyltransferase: Coq2 (124357949).
- 2-Methoxy-6-all-trans-polyprenyl-1,4-benzoquinol <=> 5-Methoxy-2-methyl-3-(all-trans-polyprenyl)benzene-1,4-diol. S-Adenosyl-L-methionine + 2-Methoxy-6-all-trans-polyprenyl-1,4-benzoquinol <=> S-Adenosyl-L-homocysteine + 5-Methoxy-2-methyl-3-(all-trans-polyprenyl)benzene-1,4-diol (R09737, EC 2.1.1.201). Catalysed by 2-methoxy-6-polyprenyl-1,4-benzoquinol methylase: Coq5 (124359445).
- 5-Methoxy-2-methyl-3-(all-trans-polyprenyl)benzene-1,4-diol <=> 3-Demethylubiquinol. 5-Methoxy-2-methyl-3-(all-trans-polyprenyl)benzene-1,4-diol + Reduced acceptor + Oxygen <=> 3-Demethylubiquinol + Acceptor + H2O (R12067, EC 1.14.99.60). Catalysed by 3-demethoxyubiquinol 3-hydroxylase: Coq7 (124354561).
- D-Fructose 6-phosphate <=> D-Mannose 6-phosphate. D-Mannose 6-phosphate <=> D-Fructose 6-phosphate (R00772, EC 5.3.1.8). Catalysed by mannose-6-phosphate isomerase: Mpi (124361951).
- D-Mannose 6-phosphate <=> D-Mannose 1-phosphate (R01818, EC 5.4.2.8). Catalysed by phosphomannomutase: Pmm2 (124355847).
- D-Mannose 1-phosphate <=> GDP-mannose. GTP + D-Mannose 1-phosphate <=> Diphosphate + GDP-mannose (R00885, EC 2.7.7.13). Catalysed by mannose-1-phosphate guanylyltransferase: Gmppa (124363933), Gmppb (124371038).
- L-Methionine <=> S-Adenosyl-L-methionine. Orthophosphate + Diphosphate + S-Adenosyl-L-methionine <=> ATP + L-Methionine + H2O (R00177, EC 2.5.1.6). Catalysed by S-adenosylmethionine synthetase: 124353136, 124355138.
- L-Tryptophan <=> Tryptamine. L-Tryptophan <=> Tryptamine + CO2 (R00685, EC 4.1.1.105, 4.1.1.28). Catalysed by aromatic-L-amino-acid/L-tryptophan decarboxylase: 124365341, 124372680.
- Amylose <=> Starch (R02110, EC 2.4.1.18). Catalysed by 1,4-alpha-glucan branching enzyme: AGBE (124368703).
- Ammonia <=> L-Glutamine. ATP + L-Glutamate + Ammonia <=> ADP + Orthophosphate + L-Glutamine (R00253, EC 6.3.1.2). Catalysed by glutamine synthetase: 124364571, 124370315, 124370349.
- L-Glutamine <=> Carbamoyl phosphate. 2 ATP + L-Glutamine + HCO3- + H2O <=> 2 ADP + Orthophosphate + L-Glutamate + Carbamoyl phosphate (R00575, EC 6.3.5.5). Catalysed by carbamoyl-phosphate synthase / aspartate carbamoyltransferase / dihydroorotase: 124367257.
- Carbamoyl phosphate <=> L-Citrulline. Carbamoyl phosphate + L-Ornithine <=> Orthophosphate + L-Citrulline (R01398, EC 2.1.3.3). Catalysed by ornithine carbamoyltransferase: 124358935.
- L-Aspartate <=> beta-Alanine. L-Aspartate <=> beta-Alanine + CO2 (R00489, EC 4.1.1.11, 4.1.1.15). Catalysed by glutamate decarboxylase: Gad1 (124369154); sulfinoalanine decarboxylase / aspartate 1-decarboxylase: 124352705, black (124353699).
- Phenylpyruvate <=> L-Phenylalanine. L-Phenylalanine + 2-Oxoglutarate <=> Phenylpyruvate + L-Glutamate (R00694, EC 2.6.1.1, 2.6.1.5). Catalysed by tyrosine aminotransferase: 124365025; aspartate aminotransferase, cytoplasmic: Got1 (124359214); aspartate aminotransferase, mitochondrial: Got2 (124364611).
- 24-Methylenecholesterol <=> 24-epi-Campesterol. 24-Methylenecholesterol + NADPH + H+ <=> 24-epi-Campesterol + NADP+ (R11096, EC 1.3.1.-). Catalysed by Delta24-sterol reductase: 124357322, 124365432.
- trans,trans-Farnesyl diphosphate <=> ditrans,polycis-Polyprenyl diphosphate. trans,trans-Farnesyl diphosphate + n Isopentenyl diphosphate <=> ditrans,polycis-Polyprenyl diphosphate + n Diphosphate (R05556, EC 2.5.1.87). Catalysed by ditrans,polycis-polyprenyl diphosphate synthase: Dhdds (124360295); dehydrodolichyl diphosphate syntase complex subunit NUS1: 124360076.
- trans,trans-Farnesyl diphosphate <=> all-trans-Decaprenyl diphosphate. trans,trans-Farnesyl diphosphate + 7 Isopentenyl diphosphate <=> all-trans-Decaprenyl diphosphate + 7 Diphosphate (R09249, EC 2.5.1.91). Catalysed by decaprenyl-diphosphate synthase subunit 1: qless (124362010); decaprenyl-diphosphate synthase subunit 2: Pdss2 (124357625).
- trans,trans-Farnesyl diphosphate <=> S-Farnesyl protein. trans,trans-Farnesyl diphosphate + Protein-cysteine <=> S-Farnesyl protein + Diphosphate (R09844, EC 2.5.1.58). Catalysed by protein farnesyltransferase/geranylgeranyltransferase type-1 subunit alpha: Fnta (124352988).
- S-Farnesyl protein <=> Protein C-terminal S-farnesyl-L-cysteine. S-Farnesyl protein + H2O <=> Protein C-terminal S-farnesyl-L-cysteine + Peptide (R09845, EC 3.4.24.84). Catalysed by STE24 endopeptidase: 124360134; intramembrane prenyl-peptidase: Sras (124370697).
- Protein C-terminal S-farnesyl-L-cysteine <=> Protein C-terminal S-farnesyl-L-cysteine methyl ester. S-Adenosyl-L-methionine + Protein C-terminal S-farnesyl-L-cysteine <=> S-Adenosyl-L-homocysteine + Protein C-terminal S-farnesyl-L-cysteine methyl ester (R04496, EC 2.1.1.100). Catalysed by protein-S-isoprenylcysteine O-methyltransferase: 124360230, 124374867.
- Zymosterol <=> 5alpha-Cholest-8-en-3beta-ol. Zymosterol + NADPH + H+ <=> 5alpha-Cholest-8-en-3beta-ol + NADP+ (R07498, EC 1.3.1.72). Catalysed by Delta24-sterol reductase: 124357322, 124365432.
- Acyl-carrier protein + Malonyl-CoA <=> Malonyl-[acyl-carrier protein]. Malonyl-CoA + Acyl-carrier protein <=> CoA + Malonyl-[acyl-carrier protein] (R01626, EC 2.3.1.39). Catalysed by [acyl-carrier-protein] S-malonyltransferase: beg (124368765).
- Acetyl-CoA + Oxaloacetate <=> Citrate. ATP + Citrate + CoA <=> ADP + Orthophosphate + Acetyl-CoA + Oxaloacetate (R00352, EC 2.3.3.8). Catalysed by ATP citrate (pro-S)-lyase: ATPCL (124363005).
- Acetyl-CoA <=> Malonyl-CoA. ATP + Acetyl-CoA + HCO3- <=> ADP + Orthophosphate + Malonyl-CoA (R00742, EC 6.4.1.2). Catalysed by acetyl-CoA carboxylase / biotin carboxylase 1: ACC (124368686).
- Acetaldehyde <=> Acetate. Acetaldehyde + NAD+ + H2O <=> Acetate + NADH + H+ (R00710, EC 1.2.1.3). Catalysed by aldehyde dehydrogenase (NAD+): Aldh (124359181), 124359182; aldehyde dehydrogenase family 7 member A1: 124372167, 124374753.
- Acetate <=> Acetyl-CoA. ATP + Acetate + CoA <=> AMP + Diphosphate + Acetyl-CoA (R00235, EC 6.2.1.1). Catalysed by acetyl-CoA synthetase: AcCoAS (124362117).
- Propanoyl-CoA + Acetyl-CoA <=> 2-Methylacetoacetyl-CoA. Propanoyl-CoA + Acetyl-CoA <=> CoA + 2-Methylacetoacetyl-CoA (R00927, EC 2.3.1.16). Catalysed by acetyl-CoA acyltransferase 2: 124354687, 124372051; acetyl-CoA acyltransferase: 124360385, 124373537.
- trans-Cinnamate <=> Cinnamoyl-CoA. ATP + trans-Cinnamate + CoA <=> AMP + Diphosphate + Cinnamoyl-CoA (R02255, EC 6.2.1.12). Catalysed by 4-coumarate--CoA ligase: 124359850, 124359851, 124363954, 124367012, 124367013.
- Acetaldehyde <=> Acetate. Acetaldehyde + NADP+ + H2O <=> Acetate + NADPH + H+ (R00711, EC 1.2.1.5). Catalysed by aldehyde dehydrogenase (NAD(P)+): Aldh-III (124354901).
- Very-long-chain acyl-CoA + Malonyl-CoA <=> Very-long-chain 3-oxoacyl-CoA. Very-long-chain acyl-CoA + Malonyl-CoA <=> Very-long-chain 3-oxoacyl-CoA + CO2 + CoA (R10825, EC 2.3.1.199). Catalysed by elongation of very long chain fatty acids protein 6: Baldspot (124356769); elongation of very long chain fatty acids protein 4: 124353005, 124357834, 124366757; elongation of very long chain fatty acids protein 7: 124360006, 124360471, 124360511, 124360911.
- Malonyl-CoA <=> Dodecanoyl-[acyl-carrier protein]. Malonyl-CoA + Acetyl-CoA <=> Dodecanoyl-[acyl-carrier protein] (R11671). Catalysed by [acyl-carrier-protein] S-malonyltransferase: beg.
- 4-Hydroxybenzoate + all-trans-Nonaprenyl diphosphate <=> 3-Nonaprenyl-4-hydroxybenzoate. all-trans-Nonaprenyl diphosphate + 4-Hydroxybenzoate <=> Diphosphate + 3-Nonaprenyl-4-hydroxybenzoate (R07273, EC 2.5.1.39). Catalysed by 4-hydroxybenzoate polyprenyltransferase: Coq2.
- L-Aspartate <=> Oxaloacetate. L-Aspartate + 2-Oxoglutarate <=> Oxaloacetate + L-Glutamate (R00355, EC 2.6.1.1). Catalysed by aspartate aminotransferase, cytoplasmic: Got1; aspartate aminotransferase, mitochondrial: Got2.
- Pyruvate <=> Phosphoenolpyruvate. ATP + Pyruvate <=> ADP + Phosphoenolpyruvate (R00200, EC 2.7.1.40). Catalysed by pyruvate kinase: 124364156, 124365290.
- Pyruvate <=> Acetyl-CoA. Pyruvate + CoA + NAD+ <=> Acetyl-CoA + CO2 + NADH + H+ (R00209, EC 1.2.1.104). Catalysed by pyruvate dehydrogenase E1 component subunit alpha: 124359349, 124359755; pyruvate dehydrogenase E1 component subunit beta: 124359074, 124369005; dihydrolipoyl dehydrogenase: 124365994; pyruvate dehydrogenase E2 component (dihydrolipoyllysine-residue acetyltransferase): 124357429, muc (124362142).
- Oxaloacetate <=> Phosphoenolpyruvate. GTP + Oxaloacetate <=> GDP + Phosphoenolpyruvate + CO2 (R00431, EC 4.1.1.32). Catalysed by phosphoenolpyruvate carboxykinase (GTP): 124370198.
- Oxaloacetate <=> Phosphoenolpyruvate. ITP + Oxaloacetate <=> IDP + Phosphoenolpyruvate + CO2 (R00726, EC 4.1.1.32). Catalysed by phosphoenolpyruvate carboxykinase (GTP): 124370198.
- Caffeate <=> Caffeoyl-CoA. ATP + Caffeate + CoA <=> AMP + Diphosphate + Caffeoyl-CoA (R01943, EC 6.2.1.12). Catalysed by 4-coumarate--CoA ligase: 124359850, 124359851, 124363954, 124367012, 124367013.
- Ferulate <=> Feruloyl-CoA. ATP + Ferulate + CoA <=> AMP + Diphosphate + Feruloyl-CoA (R02194, EC 6.2.1.12). Catalysed by 4-coumarate--CoA ligase: 124359850, 124359851, 124363954, 124367012, 124367013.
- Sinapyl alcohol <=> Syringyl lignin (R03919, EC 1.11.1.7). Catalysed by peroxiredoxin 6: Prx6a (124364960).
- Sinapate <=> Sinapoyl-CoA. ATP + Sinapate + CoA <=> AMP + Diphosphate + Sinapoyl-CoA (R02221, EC 6.2.1.12). Catalysed by 4-coumarate--CoA ligase: 124359850, 124359851, 124363954, 124367012, 124367013.
- 5-Hydroxyferulic acid <=> 5-Hydroxyferuloyl-CoA. 5-Hydroxyferulic acid + CoA + ATP <=> 5-Hydroxyferuloyl-CoA + AMP + Diphosphate (R06583, EC 6.2.1.12). Catalysed by 4-coumarate--CoA ligase: 124359850, 124359851, 124363954, 124367012, 124367013.
- 3,4-Dihydroxy-L-phenylalanine <=> Dopamine. 3,4-Dihydroxy-L-phenylalanine <=> Dopamine + CO2 (R02080, EC 4.1.1.28). Catalysed by aromatic-L-amino-acid/L-tryptophan decarboxylase: 124365341, 124372680.
- L-Tyrosine <=> 3,4-Dihydroxy-L-phenylalanine. L-Tyrosine + Oxygen <=> 3,4-Dihydroxy-L-phenylalanine + H2O (R00731, EC 1.14.18.1). Catalysed by tyrosinase: 124369040.
- L-Tyrosine <=> 3-(4-Hydroxyphenyl)pyruvate. L-Tyrosine + 2-Oxoglutarate <=> 3-(4-Hydroxyphenyl)pyruvate + L-Glutamate (R00734, EC 2.6.1.1, 2.6.1.5). Catalysed by tyrosine aminotransferase: 124365025; aspartate aminotransferase, cytoplasmic: Got1; aspartate aminotransferase, mitochondrial: Got2.
- L-Tyrosine <=> Tyramine. L-Tyrosine <=> Tyramine + CO2 (R00736, EC 4.1.1.28). Catalysed by aromatic-L-amino-acid/L-tryptophan decarboxylase: 124365341, 124372680.
- Tyramine <=> Dopamine. Tyramine + Oxygen + NADH + H+ <=> Dopamine + NAD+ + H2O (R02383, EC 1.14.18.1). Catalysed by tyrosinase: 124369040.
- L-Tyrosine <=> 3,4-Dihydroxy-L-phenylalanine. L-Tyrosine + Tetrahydrobiopterin + Oxygen <=> 3,4-Dihydroxy-L-phenylalanine + 4a-Hydroxytetrahydrobiopterin (R07212, EC 1.14.16.2). Catalysed by tyrosine 3-monooxygenase: ple (124358686).
- Coniferyl alcohol <=> Guaiacyl lignin (R02596, EC 1.11.1.7). Catalysed by peroxiredoxin 6: Prx6a.
- 4-Coumaryl alcohol <=> p-Hydroxyphenyl lignin (R04007, EC 1.11.1.7). Catalysed by peroxiredoxin 6: Prx6a.
- Dimethylallyl diphosphate <=> tRNA containing 6-isopentenyladenosine. Dimethylallyl diphosphate + tRNA adenine <=> Diphosphate + tRNA containing 6-isopentenyladenosine (R01122, EC 2.5.1.75). Catalysed by tRNA dimethylallyltransferase: 124353875.
- Menaquinol <=> 2,3-Epoxymenaquinone. 2,3-Epoxymenaquinone + Gla protein + H2O <=> Menaquinol + Gla protein precursor + CO2 + Oxygen (R09991, EC 4.1.1.90). Catalysed by vitamin K-dependent gamma-carboxylase: 124358251.
- Menaquinone <=> 2,3-Epoxymenaquinone. 2,3-Epoxymenaquinone + Dithiothreitol <=> Menaquinone + Oxidized dithiothreitol + H2O (R09992, EC 1.17.4.4). Catalysed by vitamin-K-epoxide reductase (warfarin-sensitive): 124367190, 124367217.
- Phylloquinone <=> Vitamin K1 epoxide. Phylloquinone + Oxidized dithiothreitol + H2O <=> Vitamin K1 epoxide + Dithiothreitol (R03511, EC 1.17.4.4). Catalysed by vitamin-K-epoxide reductase (warfarin-sensitive): 124367190, 124367217.
- Phylloquinol <=> Vitamin K1 epoxide. Gla protein + Vitamin K1 epoxide + H2O <=> Gla protein precursor + Phylloquinol + CO2 + Oxygen (R05144, EC 4.1.1.90). Catalysed by vitamin K-dependent gamma-carboxylase: 124358251.
- L-Histidine <=> Histamine. L-Histidine <=> Histamine + CO2 (R01167, EC 4.1.1.22). Catalysed by histidine decarboxylase: 124369662.
- L-Glutamate <=> 2-Oxoglutarate. 2 L-Glutamate + NAD+ <=> L-Glutamine + 2-Oxoglutarate + NADH + H+ (R00093, EC 1.4.1.14). Catalysed by glutamate synthase (NADH): 124358254.
- 2-Oxoglutarate <=> Succinyl-CoA. 2-Oxoglutarate + CoA + NAD+ <=> Succinyl-CoA + CO2 + NADH + H+ (R08549, EC 1.2.1.105). Catalysed by 2-oxoglutarate dehydrogenase E1 component: 124352912, Nc73EF (124357210); dihydrolipoyl dehydrogenase: 124365994; 2-oxoglutarate dehydrogenase E2 component (dihydrolipoamide succinyltransferase): 124372595.
- L-Glutamate <=> L-Glutamyl 5-phosphate. ATP + L-Glutamate <=> ADP + L-Glutamyl 5-phosphate (R00239, EC 2.7.2.11). Catalysed by delta-1-pyrroline-5-carboxylate synthetase: P5CS (124371627).
- Uroporphyrinogen I <=> Coproporphyrinogen I. Uroporphyrinogen I <=> Coproporphyrinogen I + 4 CO2 (R04972, EC 4.1.1.37). Catalysed by uroporphyrinogen decarboxylase: Urod.
- Coproporphyrinogen III <=> Coproporphyrin III. Coproporphyrinogen III + 3 Oxygen <=> Coproporphyrin III + 3 Hydrogen peroxide (R04178, EC 1.3.3.15). Catalysed by protoporphyrinogen/coproporphyrinogen III oxidase: Ppox.
- Heme <=> Biliverdin. Heme + 3 [Reduced NADPH---hemoprotein reductase] + 3 Oxygen <=> Biliverdin + CO + Fe2+ + 3 [Oxidized NADPH---hemoprotein reductase] + 3 H2O (R00311, EC 1.14.14.18). Catalysed by heme oxygenase 2: 124365751, 124370983.
- Heme <=> Heme O. Heme + H2O + trans,trans-Farnesyl diphosphate <=> Heme O + Diphosphate (R07411, EC 2.5.1.141). Catalysed by heme o synthase: Cox10 (124367251).
- Heme O <=> Heme A. Heme O + H2O + 2 Acceptor <=> Heme A + 2 Reduced acceptor (R07412, EC 1.17.99.9). Catalysed by heme a synthase: 124353231, 124372398.
- 3-Phospho-D-glycerate <=> 3-Phospho-D-glyceroyl phosphate. ATP + 3-Phospho-D-glycerate <=> ADP + 3-Phospho-D-glyceroyl phosphate (R01512, EC 2.7.2.3). Catalysed by phosphoglycerate kinase: Pgk (124369272), 124371595.
- L-Serine <=> Pyruvate. L-Serine <=> Pyruvate + Ammonia (R00220, EC 4.3.1.19). Catalysed by threonine dehydratase: 124366338, 124366441, 124366485.
- L-Serine <=> O-Phospho-L-serine. O-Phospho-L-serine + H2O <=> L-Serine + Orthophosphate (R00582, EC 3.1.3.3). Catalysed by phosphoserine phosphatase: aay (124367517).
- O-Phospho-L-serine <=> 3-Phosphonooxypyruvate. O-Phospho-L-serine + 2-Oxoglutarate <=> 3-Phosphonooxypyruvate + L-Glutamate (R04173, EC 2.6.1.52). Catalysed by phosphoserine aminotransferase: 124366372.
- L-Serine <=> L-Cysteine. L-Serine + Hydrogen sulfide <=> L-Cysteine + H2O (R00891, EC 4.2.1.22). Catalysed by cystathionine beta-synthase: 124371914.
- L-Serine <=> L-Cystathionine. L-Serine + L-Homocysteine <=> L-Cystathionine + H2O (R01290, EC 4.2.1.22). Catalysed by cystathionine beta-synthase: 124371914.
- L-Cystathionine <=> L-Cysteine. L-Cystathionine + H2O <=> L-Cysteine + Ammonia + 2-Oxobutanoate (R01001, EC 4.4.1.1). Catalysed by cystathionine gamma-lyase: 124364181, 124364188.
- L-Cystathionine <=> L-Homocysteine. L-Cystathionine + H2O <=> L-Homocysteine + Ammonia + Pyruvate (R01286, EC 4.4.1.13). Catalysed by kynurenine---oxoglutarate transaminase / cysteine-S-conjugate beta-lyase / glutamine---phenylpyruvate transaminase: 124360150, 124367126.
- L-Homocysteine <=> L-Methionine. S-Methyl-L-methionine + L-Homocysteine <=> 2 L-Methionine (R11063, EC 2.1.1.10). Catalysed by homocysteine S-methyltransferase: 124364353, 124364355, 124364356, 124364898, 124365007, 124370828, 124371833, 124372509.
- D-Glycerate <=> 2-Phospho-D-glycerate. D-Glycerate + ATP <=> 2-Phospho-D-glycerate + ADP (R08572, EC 2.7.1.165). Catalysed by glycerate 2-kinase: 124356845.
- 2-Phospho-D-glycerate <=> Phosphoenolpyruvate. 2-Phospho-D-glycerate <=> Phosphoenolpyruvate + H2O (R00658, EC 4.2.1.11). Catalysed by enolase 1/2/3: Eno (124366304).
- 2-Phospho-D-glycerate <=> 3-Phospho-D-glycerate (R01518, EC 5.4.2.11). Catalysed by 2,3-bisphosphoglycerate-dependent phosphoglycerate mutase: 124352698, 124366517.
- Ammonia <=> L-Glutamine. L-Glutamine + H2O <=> L-Glutamate + Ammonia (R00256, EC 3.5.1.2, 6.3.5.5). Catalysed by glutaminase: 124356359, 124358474, 124362683, 124362778; carbamoyl-phosphate synthase / aspartate carbamoyltransferase / dihydroorotase: 124367257.
- L-Proline <=> (S)-1-Pyrroline-5-carboxylate. L-Proline + NAD+ <=> (S)-1-Pyrroline-5-carboxylate + NADH + H+ (R01248, EC 1.5.1.2). Catalysed by pyrroline-5-carboxylate reductase: P5cr-2 (124363053), 124363483.
- L-Proline <=> (S)-1-Pyrroline-5-carboxylate. L-Proline + NADP+ <=> (S)-1-Pyrroline-5-carboxylate + NADPH + H+ (R01251, EC 1.5.1.2). Catalysed by pyrroline-5-carboxylate reductase: P5cr-2, 124363483.
- L-Proline <=> (S)-1-Pyrroline-5-carboxylate. L-Proline + Quinone <=> (S)-1-Pyrroline-5-carboxylate + Hydroquinone (R01253, EC 1.5.5.2). Catalysed by proline dehydrogenase: 124367851, 124369671, 124374717.
- ATP + Glycerol <=> ADP + sn-Glycerol 3-phosphate (R00847, EC 2.7.1.30). Catalysed by glycerol kinase: mri (124363499), 124364285, Gk1 (124364558), 124365126, 124371487.
- ADP <=> ATP. ATP + H2O <=> ADP + Orthophosphate (R00086, EC 3.6.1.15). Catalysed by nucleoside-triphosphatase: 124352969.
- ATP + 1-Acylglycerol <=> ADP + 1-Acyl-sn-glycerol 3-phosphate (R02757, EC 2.7.1.94). Catalysed by acylglycerol kinase: 124356906, 124371560.
- Links Glycerol and D-Glyceraldehyde. Glycerol + NAD+ <=> D-Glyceraldehyde + NADH + H+ (R01036, EC 1.1.1.21). Catalysed by aldehyde reductase: 124353059, 124361304, 124361330.
- Links D-Glyceraldehyde and D-Glycerate. D-Glyceraldehyde + NAD+ + H2O <=> D-Glycerate + NADH + H+ (R01752, EC 1.2.1.3). Catalysed by aldehyde dehydrogenase (NAD+): Aldh, 124359182; aldehyde dehydrogenase family 7 member A1: 124372167, 124374753.
- Links Triacylglycerol and 1,2-Diacyl-sn-glycerol. Triacylglycerol + H2O <=> 1,2-Diacyl-sn-glycerol + Fatty acid (R02250, EC 3.1.1.3). Catalysed by pancreatic triacylglycerol lipase: 124360286, 124363736, 124367873; pancreatic lipase-related protein 2: 124370878; gastric triacylglycerol lipase: 124357280, 124358103.
- 1,2-Diacyl-sn-glycerol <=> Phosphatidate. Phosphatidate + H2O <=> 1,2-Diacyl-sn-glycerol + Orthophosphate (R02239, EC 3.1.3.4). Catalysed by phospholipid phosphatase: 124354621, 124354830, 124355221; phosphatidate phosphatase LPIN: Lpin (124361846).
- Phosphatidylserine <=> Phosphatidylethanolamine. Phosphatidylserine <=> Phosphatidylethanolamine + CO2 (R02055, EC 4.1.1.65). Catalysed by phosphatidylserine decarboxylase: 124362019, 124374115.
- Phosphatidylethanolamine <=> Phosphatidate. Phosphatidylethanolamine + H2O <=> Ethanolamine + Phosphatidate (R02051, EC 3.1.4.4). Catalysed by phospholipase D1/2: Pld (124362580); phospholipase D3/4: 124354001.
- Phosphatidate <=> CDP-diacylglycerol. CTP + Phosphatidate <=> Diphosphate + CDP-diacylglycerol (R01799, EC 2.7.7.41). Catalysed by phosphatidate cytidylyltransferase: Cds (124357371).
- Phosphatidylcholine <=> Phosphatidate. Phosphatidylcholine + H2O <=> Phosphatidate + Choline (R01310, EC 3.1.4.4). Catalysed by phospholipase D1/2: Pld; phospholipase D3/4: 124354001.
- Phosphatidate <=> 1-Acyl-sn-glycerol 3-phosphate. Phosphatidate + CoA <=> 1-Acyl-sn-glycerol 3-phosphate + Acyl-CoA (R02241, EC 2.3.1.51). Catalysed by lysophosphatidate acyltransferase: Agpat1 (124359547), 124359833, 124359835; lysocardiolipin and lysophospholipid acyltransferase: 124362160, 124371769; lysophosphatidic acid acyltransferase / lysophosphatidylinositol acyltransferase: 124357595.
- 1,2-Diacyl-sn-glycerol <=> Phosphatidate. ATP + 1,2-Diacyl-sn-glycerol <=> ADP + Phosphatidate (R02240, EC 2.7.1.107). Catalysed by diacylglycerol kinase (ATP): 124354361, rdgA (124357810), 124359916, 124362609.
- Links Triacylglycerol and 1,2-Diacyl-sn-glycerol. Triacylglycerol + CoA <=> 1,2-Diacyl-sn-glycerol + Acyl-CoA (R02251, EC 2.3.1.20). Catalysed by diacylglycerol O-acyltransferase 1: 124364982.
- Phosphatidylcholine <=> (9Z,12Z,15Z)-Octadecatrienoic acid. Phosphatidylcholine + H2O <=> 1-Acyl-sn-glycero-3-phosphocholine + (9Z,12Z,15Z)-Octadecatrienoic acid (R07859, EC 3.1.1.4). Catalysed by secretory phospholipase A2: 124358555, GXIVsPLA2 (124361780), GIIIspla2 (124367891), 124368506; calcium-independent phospholipase A2: iPLA2-VIA (124353870).
